Reactions with no subsystem in [Clostridium] saccharolyticum WM1 (part 2 of 2)
Subsystem of . (ModelSEED/MicrobiomeNotebooks), a genome-scale metabolic model of [Clostridium] saccharolyticum WM1. It holds 257 reactions and 243 genes.

reaction | equation | compartment | EC | gene rule | PMID
rxn08309_c0: CDP-diacylglycerol synthetase (n-C16:0) | CTP + 1,2-dihexadecanoyl-sn-glycerol 3-phosphate → PPi + H+ + CDP-1,2-dihexadecanoylglycerol | cytosol | 2.7.7.41 | CNGHJF_09470 | -
rxn05410_c0: 4-methyl-3-oxo-pentanoyl-ACP:NADP+ oxidoreductase | NADPH + H+ + 4-methyl-3-oxo-pentanoyl-ACP ⇌ NADP + 4-methyl-3-hydroxy-pentanoyl-ACP | cytosol | 1.1.1.0 | CNGHJF_00225 | -
rxn05422_c0: 10-methyl-3-oxo-undecanoyl-ACP:NADP+ oxidoreductase | NADPH + H+ + 10-methyl-3-oxo-undecanoyl-ACP ⇌ NADP + 10-methyl-3-hydroxy-undecanoyl-ACP | cytosol | 1.1.1.0 | CNGHJF_00225 | -
rxn05385_c0: 5-methyl-3-oxo-hexanoyl-ACP:NADP+ oxidoreductase | NADPH + H+ + 5-methyl-3-oxo-hexanoyl-ACP ⇌ NADP + 5-methyl-3-hydroxy-hexanoyl-ACP | cytosol | 1.1.1.0 | CNGHJF_00225 | -
rxn05386_c0: 5-methyl-3-hydroxy-hexanoyl-ACP hydro-lyase | 5-methyl-3-hydroxy-hexanoyl-ACP ⇌ H2O + 5-methyl-trans-hex-2-enoyl-ACP | cytosol | 4.2.1.0 | CNGHJF_00240 | -
rxn03406_c0: Undecaprenyl-diphospho-N-acetylmuramoyl-(N-acetylglucosamine)- | ATP + NH3 + Undecaprenyl-diphospho-N-acetylmuramoyl-(N-acetylglucosamine)-L-alanyl-D-glutamyl-L-lysyl-D-alanyl-D-alanine → ADP + Phosphate + H+ + Undecaprenyl-diphospho-N-acetylmuramoyl-(N-acetylglucosamine)-L-alanyl-D-glutaminyl-L-lysyl-D-alanyl-D-alanine | cytosol | 6.3.1.2 | CNGHJF_06545 | -
rxn09562_c0: guanylate kinase (GMP:dATP) | H+ + dATP + GMP ⇌ GDP + dADP | cytosol | - | CNGHJF_00150 or CNGHJF_09935 | -
rxn10011_c0: acyl-CoA dehydrogenase (octanoyl-CoA) | NADH + H+ + (2E)-Octenoyl-CoA → NAD + Octanoyl-CoA | cytosol | - | CNGHJF_19830 | -
rxn01259_c0: Isomaltose 6-alpha-D-glucanohydrolase | H2O + Brachiose → 2 D-Glucose | cytosol | 3.2.1.10 | CNGHJF_04595 or CNGHJF_04955 | -
rxn07976_c0: 3-hydroxyacyl-[acyl-carrier-protein] dehydratase (n-C12:1) | (R)-3-hydroxy-cis-dodec-5-enoyl-[acyl-carrier protein] ⇌ H2O + trans-3-cis-5-dodecenoyl-[acyl-carrier protein] | cytosol | 4.2.1.61 | CNGHJF_00240 | -
rxn08893_c0: murein D,D-carboxypeptidase (murein5p4p) (periplasm) | H2O + two linked disacharide pentapeptide and tetrapeptide murein units (uncrosslinked, middle of chain) ⇌ D-Alanine + two linked disacharide tetrapeptide murein units (uncrosslinked, middle of chain) | cytosol | 3.4.16.4 | CNGHJF_03570 or CNGHJF_06805 or CNGHJF_10380 or CNGHJF_12380 or CNGHJF_12800 or CNGHJF_21320 | -
rxn08890_c0: murein D,D-carboxypeptidase (murein5px4p) (periplasm) | H2O + two disacharide linked murein units, pentapeptide crosslinked tetrapeptide (A2pm->D-ala) (middle of chain) ⇌ D-Alanine + two disacharide linked murein units, tetrapeptide corsslinked tetrapeptide (A2pm->D-ala) (middle of chain) | cytosol | 3.4.16.4 | CNGHJF_03570 or CNGHJF_06805 or CNGHJF_10380 or CNGHJF_12380 or CNGHJF_12800 or CNGHJF_21320 | -
rxn08895_c0: murein D,D-endopeptidase (murein4px4p) (periplasm) | H2O + two disacharide linked murein units, tetrapeptide corsslinked tetrapeptide (A2pm->D-ala) (middle of chain) ⇌ two linked disacharide tetrapeptide murein units (uncrosslinked, middle of chain) | cytosol | - | CNGHJF_03570 or CNGHJF_06805 or CNGHJF_10380 or CNGHJF_12380 or CNGHJF_12800 or CNGHJF_21320 | -
rxn05389_c0: 7-methyl-3-oxo-octanoyl-ACP:NADP+ oxidoreductase | NADPH + H+ + 7-methyl-3-oxo-octanoyl-ACP ⇌ NADP + 7-methyl-3-hydroxy-octanoyl-ACP | cytosol | 1.1.1.0 | CNGHJF_00225 | -
rxn05390_c0: 7-methyl-3-hydroxy-octanoyl-ACP hydro-lyase | 7-methyl-3-hydroxy-octanoyl-ACP ⇌ H2O + 7-methyl-trans-oct-2-enoyl-ACP | cytosol | 4.2.1.0 | CNGHJF_00240 | -
rxn05735_c0: aldehyde dehydrogenase (aminoacetaldehyde, NAD) | H2O + NAD + Aminoacetaldehyde → NADH + Glycine + 2 H+ | cytosol | - | CNGHJF_08800 | -
rxn12643_c0: aminopeptidase | H2O + Ala-Leu → L-Alanine + L-Leucine | cytosol | 3.4.13.18 | CNGHJF_05610 or CNGHJF_18915 | -
rxn10195_c0: Teichoic acid (glucose substituted) export | Prenol-45n teichoic acid-glucose substituted + Peptidoglycan polymer (n-1 subunits) ⇌ H+ + Undecaprenylphosphate + glycerol teichoic acid (n=45), linked, glucose substituted | cytosol | 3.6.3.40 | CNGHJF_19210 and (CNGHJF_02835 or CNGHJF_19205) | -
rxn10194_c0: Teichoic acid (unsubstituted) export | Prenol-45n teichoic acid + Peptidoglycan polymer (n-1 subunits) ⇌ H+ + Undecaprenylphosphate + glycerol teichoic acid (n=45), linked, unsubstituted | cytosol | 3.6.3.40 | CNGHJF_19210 and (CNGHJF_02835 or CNGHJF_19205) | -
rxn10196_c0: Teichoic acid (D-alanine substituted) export | Prenol-45n teichoic acid-alanine substituted + Peptidoglycan polymer (n-1 subunits) ⇌ H+ + Undecaprenylphosphate + glycerol teichoic acid (n=45), linked, D-ala substituted | cytosol | 3.6.3.40 | CNGHJF_19210 and (CNGHJF_02835 or CNGHJF_19205) | -
rxn10014_c0: acyl-CoA dehydrogenase (tetradecanoyl-CoA) | NADH + H+ + (2E)-Tetradecenoyl-CoA → NAD + Myristoyl-CoA | cytosol | - | CNGHJF_19830 | -
rxn05251_c0: FACOAL170(anteiso) | ATP + CoA + fa12 → PPi + AMP + fa12coa | cytosol | 6.2.1.3 | CNGHJF_13305 or CNGHJF_19870 | -
rxn05430_c0: 14-methyl-3-oxo-pentadecanoyl-ACP:NADP+ oxidoreductase | NADPH + H+ + 14-methyl-3-oxo-pentadecanoyl-ACP ⇌ NADP + 14-methyl-3-hydroxy-pentadecanoyl-ACP | cytosol | 1.1.1.0 | CNGHJF_00225 | -
rxn09176_c0: polyphosphate kinase | ATP + Phosphate ⇌ ADP + PPi | cytosol | 2.7.4.1 | CNGHJF_02380 | -
rxn03269_c0: dTDP-6-deoxy-L-mannose:NADP+ 4-oxidoreductase | NADP + GDP-L-rhamnose ⇌ NADPH + H+ + GDP-4-oxo-L-rhamnose | cytosol | 1.1.1.133 | CNGHJF_02130 or CNGHJF_03465 | -
rxn05364_c0: 6-methyl-3-oxo-octanoyl-ACP:NADP+ oxidoreductase | NADPH + H+ + 6-methyl-3-oxo-octanoyl-ACP ⇌ NADP + 6-methyl-3-hydroxy-octanoyl-ACP | cytosol | 1.1.1.0 | CNGHJF_00225 | -
rxn05376_c0: 12-methyl-3-oxo-tetra-decanoyl-ACP:NADP+ oxidoreductase | NADPH + H+ + 12-methyl-3-oxo-tetra-decanoyl-ACP ⇌ NADP + 12-methyl-3-hydroxy-tetra-decanoyl-ACP | cytosol | 1.1.1.0 | CNGHJF_00225 | -
rxn10258_c0: isohexadecanoyl-Diacylglycerol kinase | ATP + 1,2-Diisohexadecanoyl-sn-glycerol → ADP + 1,2-diisohexadecanoyl-sn-glycerol 3-phosphate | cytosol | 2.7.1.107 | CNGHJF_06665 or CNGHJF_12680 or CNGHJF_14845 or CNGHJF_19900 | -
rxn10225_c0: isohexadecanoyl-phosphatidate cytidylyltransferase | CTP + 1,2-diisohexadecanoyl-sn-glycerol 3-phosphate → PPi + H+ + CDP-1,2-diisohexadecanoylglycerol | cytosol | 2.7.7.41 | CNGHJF_09470 | -
rxn08847_c0: Lysophospholipase L2 (2-acylglycerophosphoglycerol, n-C14:1) | H2O + 2-Acyl-sn-glycero-3-phosphoglycerol tetradec-7-enoyl → H+ + Glycerophosphoglycerol + tetradecenoate | cytosol | 3.1.1.5 | CNGHJF_21035 | -
rxn08299_c0: diacylglycerol kinase (n-C18:0) | ATP + 1,2-Diacyl-sn-glycerol dioctadecanoyl → ADP + 1,2-dioctadecanoyl-sn-glycerol 3-phosphate | cytosol | 2.7.1.107 | CNGHJF_06665 or CNGHJF_12680 or CNGHJF_14845 or CNGHJF_19900 | -
rxn08311_c0: CDP-diacylglycerol synthetase (n-C18:0) | CTP + 1,2-dioctadecanoyl-sn-glycerol 3-phosphate → PPi + H+ + CDP-1,2-dioctadecanoylglycerol | cytosol | 2.7.7.41 | CNGHJF_09470 | -
rxn05380_c0: 14-methyl-3-oxo-hexa-decanoyl-ACP:NADP+ oxidoreductase | NADPH + H+ + 14-methyl-3-oxo-hexa-decanoyl-ACP ⇌ NADP + 14-methyl-3-hydroxy-hexa-decanoyl-ACP | cytosol | 1.1.1.0 | CNGHJF_00225 | -
rxn05381_c0: 14-methyl-3-hydroxy-hexa-decanoyl-ACP hydro-lyase | 14-methyl-3-hydroxy-hexa-decanoyl-ACP ⇌ H2O + 14-methyl-trans-hexa-dec-2-enoyl-ACP | cytosol | 4.2.1.0 | CNGHJF_00240 | -
rxn05732_c0: acyl-CoA dehydrogenase (hexadecanoyl-CoA) | NADH + H+ + (2E)-Hexadecenoyl-CoA → NAD + Palmitoyl-CoA | cytosol | - | CNGHJF_19830 | -
rxn00137_c0: Adenosine 3',5'-bisphosphate 3'-phosphohydrolase | H2O + Adenosine 3-5-bisphosphate → Phosphate + AMP | cytosol | 3.1.3.7 | CNGHJF_15060 | -
rxn10012_c0: acyl-CoA dehydrogenase (decanoyl-CoA) | NADH + H+ + (2E)-Decenoyl-CoA → NAD + Decanoyl-CoA | cytosol | - | CNGHJF_19830 | -
rxn08380_c0: 1-Deoxy-D-xylulose kinase | ATP + 1-Deoxy-D-xylulose → ADP + H+ + 1-deoxy-D-xylulose5-phosphate | cytosol | 2.7.1.- | CNGHJF_06980 or CNGHJF_07485 or CNGHJF_10600 | -
rxn09989_c0: Maltodextrin glucosidase (dextrin) | 5 H2O + Dextrin → 6 D-Glucose | cytosol | - | CNGHJF_04595 or CNGHJF_04955 | -
rxn01103_c0: 3-Phospho-D-glyceroyl phosphate phosphohydrolase | H2O + 1,3-Bisphospho-D-glycerate → Phosphate + H+ + 3-Phosphoglycerate | cytosol | 3.6.1.7 | CNGHJF_09545 | -
rxn05397_c0: 11-methyl-3-oxo-dodecanoyl-ACP:NADP+ oxidoreductase | NADPH + H+ + 11-methyl-3-oxo-dodecanoyl-ACP ⇌ NADP + 11-methyl-3-hydroxy-dodecanoyl-ACP | cytosol | 1.1.1.0 | CNGHJF_00225 | -
rxn05398_c0: 11-methyl-3-hydroxy-dodecanoyl-ACP hydro-lyase | 11-methyl-3-hydroxy-dodecanoyl-ACP ⇌ H2O + 11-methyl-trans-dodec-2-enoyl-ACP | cytosol | 4.2.1.0 | CNGHJF_00240 | -
rxn05405_c0: 15-methyl-3-oxo-hexa-decanoyl-ACP:NADP+ oxidoreductase | NADPH + H+ + 15-methyl-3-oxo-hexa-decanoyl-ACP ⇌ NADP + 15-methyl-3-hydroxy-hexa-decanoyl-ACP | cytosol | 1.1.1.0 | CNGHJF_00225 | -
rxn05406_c0: 15-methyl-3-hydroxy-hexa-decanoyl-ACP hydro-lyase | 15-methyl-3-hydroxy-hexa-decanoyl-ACP ⇌ H2O + 15-methyl-trans-hexa-dec-2-enoyl-ACP | cytosol | 4.2.1.0 | CNGHJF_00240 | -
rxn00547_c0: ATP:D-fructose 6-phosphotransferase | ATP + D-Fructose → ADP + H+ + D-fructose-6-phosphate | cytosol | 2.7.1.1, 2.7.1.4 | CNGHJF_14535 | -
rxn00559_c0: D-mannose-6-phosphate aldose-ketose-isomerase | D-mannose-6-phosphate ⇌ D-fructose-6-phosphate | cytosol | 5.3.1.8 | CNGHJF_04780 or CNGHJF_07925 or CNGHJF_13670 or CNGHJF_14540 or CNGHJF_15235 or CNGHJF_14540 or CNGHJF_15235 | -
rxn00558_c0: D-glucose-6-phosphate aldose-ketose-isomerase | D-glucose-6-phosphate ⇌ D-fructose-6-phosphate | cytosol | 5.3.1.9 | CNGHJF_00340 or CNGHJF_15240 or CNGHJF_15245 or CNGHJF_15240 or CNGHJF_15245 | -
rxn08025_c0: Arbutin 6-phosphate glucohydrolase | H2O + Arbutin-6P ⇌ D-glucose-6-phosphate + Quinol | cytosol | 3.2.1.86 | CNGHJF_00055 or CNGHJF_02305 or CNGHJF_02475 or CNGHJF_02490 or CNGHJF_06245 or CNGHJF_10475 or CNGHJF_18210 | -
rxn08089_c0: 1-octadec-7-enoyl-sn-glycerol 3-phosphate O-acyltransferase (n-C18:1) | H+ + Octadecenoyl-ACP + 1-octadec-11-enoyl-sn-glycerol 3-phosphate → ACP + 1,2-dioctadec-11-enoyl-sn-glycerol 3-phosphate | cytosol | 2.3.1.51 | CNGHJF_00080 or CNGHJF_02360 | -
rxn09992_c0: 6-phospho-beta-glucosidase | H2O + Salicin-6P → D-glucose-6-phosphate + Saligenin | cytosol | - | CNGHJF_00055 or CNGHJF_02305 or CNGHJF_02475 or CNGHJF_02490 or CNGHJF_06245 or CNGHJF_10475 or CNGHJF_18210 | -
rxn10253_c0: isoheptadecanoyl-Diacylglycerol kinase | ATP + 1,2-Diisoheptadecanoyl-sn-glycerol ⇌ ADP + 1,2-diisoheptadecanoyl-sn-glycerol 3-phosphate | cytosol | 2.7.1.107 | CNGHJF_06665 or CNGHJF_12680 or CNGHJF_14845 or CNGHJF_19900 | -
rxn10220_c0: isoheptadecanoyl-phosphatidate cytidylyltransferase | CTP + 1,2-diisoheptadecanoyl-sn-glycerol 3-phosphate → PPi + H+ + CDP-1,2-diisoheptadecanoylglycerol | cytosol | 2.7.7.41 | CNGHJF_09470 | -
rxn07979_c0: 3-hydroxyacyl-[acyl-carrier-protein] dehydratase (n-C18:0) | R-3-Hydroxyoctadecanoyl-acyl-carrierprotein- ⇌ H2O + trans-octadec-2-enoyl-[acyl-carrier protein] | cytosol | 4.2.1.61 | CNGHJF_00240 | -
rxn08396_c0: enoyl-[acyl-carrier-protein] reductase (NADH) (n-C18:0) | NADH + H+ + trans-octadec-2-enoyl-[acyl-carrier protein] ⇌ NAD + Octadecanoyl-ACP | cytosol | 1.3.1.9 | CNGHJF_00215 | -
rxn02187_c0: 2-Acetolactate methylmutase | ALCTT ⇌ 2-Oxo-3-hydroxyisovalerate | cytosol | 5.4.99.3 | CNGHJF_11245 | -
rxn05460_c0: 3-Oxooctodecanoyl-ACP:malonyl-[acyl-carrier-protein] C-acyltransferase (decarboxylating) | hexadecanoyl-acp + Malonyl-acyl-carrierprotein- → CO2 + ACP + 3-Oxooctodecanoyl-ACP | cytosol | 2.3.1.0 | CNGHJF_00230 | -
rxn05461_c0: 3-Hydroxyoctodecanoyl-ACP:NADP+ oxidoreductase | NADPH + H+ + 3-Oxooctodecanoyl-ACP ⇌ NADP + 3-Hydroxyoctodecanoyl-ACP | cytosol | 1.1.1.0 | CNGHJF_00225 or CNGHJF_00225 or CNGHJF_03160 | -
rxn05462_c0: trans-Octodec-2-enoyl-ACP hydro-lyase | 3-Hydroxyoctodecanoyl-ACP ⇌ H2O + trans-Octodec-2-enoyl-ACP | cytosol | 4.2.1.0 | CNGHJF_00240 | -
rxn08793_c0: L-Lactate dehydrogenase (menaquinone) | L-Lactate + Menaquinone 8 → Pyruvate + Menaquinol 8 | cytosol | 1.1.2.3 | CNGHJF_06725 | -
rxn10257_c0: anteisopentadecanoyl-Diacylglycerol kinase | ATP + 1,2-Dianteisopentadecanoyl-sn-glycerol ⇌ ADP + 1,2-dianteisopentadecanoyl-sn-glycerol 3-phosphate | cytosol | 2.7.1.107 | CNGHJF_06665 or CNGHJF_12680 or CNGHJF_14845 or CNGHJF_19900 | -
rxn10224_c0: anteisopentadecanoyl-phosphatidate cytidylyltransferase | CTP + 1,2-dianteisopentadecanoyl-sn-glycerol 3-phosphate → PPi + H+ + CDP-1,2-dianteisopentadecanoylglycerol | cytosol | 2.7.7.41 | CNGHJF_09470 | -
rxn05393_c0: 9-methyl-3-oxo-decanoyl-ACP:NADP+ oxidoreductase | NADPH + H+ + 9-methyl-3-oxo-decanoyl-ACP ⇌ NADP + 9-methyl-3-hydroxy-decanoyl-ACP | cytosol | 1.1.1.0 | CNGHJF_00225 | -
rxn05294_c0: DNA synthesis | 0.516638 dATP + 0.516638 dCTP + 0.516638 dGTP + 0.516638 TTP → DNA + 2.06655 PPi | cytosol | - | CNGHJF_11165 and (CNGHJF_05735 or CNGHJF_07055 or CNGHJF_11165 or CNGHJF_18720) and CNGHJF_18820 and CNGHJF_00185 and (CNGHJF_01260 or CNGHJF_08045) and CNGHJF_00030 and CNGHJF_00005 and CNGHJF_20535 and CNGHJF_12775 and CNGHJF_09490 and CNGHJF_00025 and (CNGHJF_09800 or CNGHJF_10370 or CNGHJF_15005) and CNGHJF_09405 and CNGHJF_00940 and CNGHJF_05660 and CNGHJF_04425 and CNGHJF_12780 and CNGHJF_00010 and (CNGHJF_01845 or CNGHJF_15480) and CNGHJF_10835 | -
rxn08840_c0: Lysophospholipase L2 (2-acylglycerophosphoethanolamine, n-C14:1) | H2O + 2-Acyl-sn-glycero-3-phosphoethanolamine tetradec-7-enoyl → H+ + Glycerophosphoethanolamine + tetradecenoate | cytosol | 3.1.1.5 | CNGHJF_21035 | -
rxn03932_c0: ATP:5-dehydro-2-deoxy-D-gluconate 6-phosphotransferase | ATP + DKH → ADP + H+ + DKHP | cytosol | - | CNGHJF_19975 or CNGHJF_19995 | -
rxn05247_c0: FACOAL140(ISO) | ATP + CoA + fa1 → PPi + AMP + fa1coa | cytosol | 6.2.1.3 | CNGHJF_13305 or CNGHJF_19870 | -
rxn03892_c0: PPTT | Isopentenyldiphosphate + pendp → PPi + H+ + all-trans-Hexaprenyl diphosphate | cytosol | 2.5.1.-, 2.5.1.33 | CNGHJF_21440 and (CNGHJF_10935 or CNGHJF_21430) | -
rxn03891_c0: trans-hexaprenyltranstransferase | Isopentenyldiphosphate + all-trans-Hexaprenyl diphosphate → PPi + H+ + all-trans-Heptaprenyl diphosphate | cytosol | 2.5.1.-, 2.5.1.30 | CNGHJF_21440 and (CNGHJF_10935 or CNGHJF_21430) | -
rxn00743_c0: Glycerone phosphate phosphohydrolase (alkaline optimum) | H2O + Glycerone-phosphate → Phosphate + Glycerone | cytosol | 3.1.3.1, 3.1.3.2 | CNGHJF_12450 | -
rxn05252_c0: FACOAL170(ISO) | ATP + CoA + fa11 → PPi + AMP + fa11coa | cytosol | 6.2.1.3 | CNGHJF_13305 or CNGHJF_19870 | -
rxn08808_c0: Lysophospholipase L1 (2-acylglycerophosphoethanolamine, n-C18:0) (periplasm) | H2O + H+ + L-2-Lysophosphatidylethanolamine → Glycerophosphoethanolamine + ocdca | cytosol | 3.1.1.5 | CNGHJF_21035 | -
rxn05249_c0: FACOAL150(ISO) | ATP + CoA + fa3 → PPi + AMP + fa3coa | cytosol | 6.2.1.3 | CNGHJF_13305 or CNGHJF_19870 | -
rxn01241_c0: Dihydrolipoamide:NAD+ oxidoreductase | NAD + Dihydrolipoamide ⇌ NADH + H+ + Lipoamide | cytosol | 1.8.1.4 | CNGHJF_06045 or CNGHJF_07835 or CNGHJF_14460 | -
rxn08819_c0: Lysophospholipase L2 (2-acylglycerophosphotidate, n-C14:1) | H2O + 2-tetradec-7-enoyl-sn-glycerol 3-phosphate → 2 H+ + Glycerol-3-phosphate + tetradecenoate | cytosol | 3.1.1.5 | CNGHJF_21035 | -
rxn08898_c0: murein D,D-endopeptidase (murein4px4px4p) (periplasm) | H2O + three disacharide linked murein units (tetrapeptide crosslinked tetrapeptide (A2pm->D-ala) & tetrapeptide corsslinked tetrapeptide (A2pm->D-ala)) (middle of chain) ⇌ three disacharide linked murein units (tetrapeptide crosslinked tetrapeptide (A2pm->D-ala), one uncrosslinked tetrapaptide) (middle of chain) | cytosol | - | CNGHJF_03570 or CNGHJF_06805 or CNGHJF_10380 or CNGHJF_12380 or CNGHJF_12800 or CNGHJF_21320 | -
rxn08294_c0: diacylglycerol kinase (n-C12:0) | ATP + 1,2-Diacyl-sn-glycerol didodecanoyl → ADP + 1,2-didodecanoyl-sn-glycerol 3-phosphate | cytosol | 2.7.1.107 | CNGHJF_06665 or CNGHJF_12680 or CNGHJF_14845 or CNGHJF_19900 | -
rxn08306_c0: CDP-diacylglycerol synthetase (n-C12:0) | CTP + 1,2-didodecanoyl-sn-glycerol 3-phosphate → PPi + H+ + CDP-1,2-didodecanoylglycerol | cytosol | 2.7.7.41 | CNGHJF_09470 | -
rxn05414_c0: 6-methyl-3-oxo-heptanoyl-ACP:NADP+ oxidoreductase | NADPH + H+ + 6-methyl-3-oxo-heptanoyl-ACP ⇌ NADP + 6-methyl-3-hydroxy-heptanoyl-ACP | cytosol | 1.1.1.0 | CNGHJF_00225 | -
rxn00608_c0: 6-phospho-beta-D-glucosyl-(1->4)-D-glucose 6-phosphoglucohydrolase | H2O + cellobiose 6-phoshate → D-Glucose + D-glucose-6-phosphate | cytosol | 3.2.1.86 | CNGHJF_00055 or CNGHJF_02305 or CNGHJF_02475 or CNGHJF_02490 or CNGHJF_06245 or CNGHJF_10475 or CNGHJF_18210 | -
rxn03409_c0: Undecaprenyl-diphospho-N-acetylmuramoyl-(N-acetylglucosamine)- | ATP + NH3 + Undecaprenyl-diphospho-N-acetylmuramoyl--N-acetylglucosamine-L-ala-D-glu-meso-2-6-diaminopimeloyl-D-ala-D-ala → ADP + Phosphate + H+ + Undecaprenyl-diphospho-N-acetylmuramoyl-(N-acetylglucosamine)-L-alanyl-D-glutaminyl-meso-2,6-diaminopimeloyl-D-alanyl-D-alanine | cytosol | 6.3.1.2 | CNGHJF_06545 | -
rxn10199_c0: Peptidoglycan subunit synthesis | Undecaprenyl-diphospho-N-acetylmuramoyl--N-acetylglucosamine-L-ala-D-glu-meso-2-6-diaminopimeloyl-D-ala-D-ala + Peptidoglycan polymer (n-1 subunits) ⇌ Bactoprenyl diphosphate + Peptidoglycan polymer (n subunits) | cytosol | - | CNGHJF_06735 or CNGHJF_08030 or CNGHJF_15485 | -
rxn05295_c0: mRNA synthesis | 0.400316 CTP + 0.645033 GTP + 0.432248 UTP + 0.524271 ATP → mRNA + 2.00187 PPi | cytosol | - | CNGHJF_21660 and (CNGHJF_06680 or CNGHJF_09795) and (CNGHJF_06930 or CNGHJF_11160 or CNGHJF_12675) and CNGHJF_18885 and (CNGHJF_19110 or CNGHJF_19115) and CNGHJF_15085 | -
rxn10013_c0: acyl-CoA dehydrogenase (dodecanoyl-CoA) | NADH + H+ + (2E)-Dodecenoyl-CoA → NAD + Lauroyl-CoA | cytosol | - | CNGHJF_19830 | -
rxn07977_c0: 3-hydroxyacyl-[acyl-carrier-protein] dehydratase (n-C14:1) | (R)-3-hydroxy-cis-myristol-7-eoyl-[acyl-carrier protein] ⇌ H2O + trans-3-cis-7-myristoleoyl-[acyl-carrier protein] | cytosol | 4.2.1.61 | CNGHJF_00240 | -
rxn05368_c0: 8-methyl-3-oxo-decanoyl-ACP:NADP+ oxidoreductase | NADPH + H+ + 8-methyl-3-oxo-decanoyl-ACP ⇌ NADP + 8-methyl-3-hydroxy-decanoyl-ACP | cytosol | 1.1.1.0 | CNGHJF_00225 | -
rxn05360_c0: 4-methyl-3-oxo-hexanoyl-ACP:NADP+ oxidoreductase | NADPH + H+ + 4-methyl-3-oxo-hexanoyl-ACP ⇌ NADP + 4-methyl-3-hydroxy-hexanoyl-ACP | cytosol | 1.1.1.0 | CNGHJF_00225 | -
rxn05361_c0: 4-methyl-3-hydroxy-hexanoyl-ACP hydro-lyase | 4-methyl-3-hydroxy-hexanoyl-ACP ⇌ H2O + 4-methyl-trans-hex-2-enoyl-ACP | cytosol | 4.2.1.0 | CNGHJF_00240 | -
rxn00950_c0: Cystathionine L-homocysteine-lyase (deaminating) | H2O + Cystathionine → NH3 + Pyruvate + Homocysteine | cytosol | 4.4.1.8 | CNGHJF_09180 or CNGHJF_14785 | -
rxn08131_c0: 4-amino-2-methyl-5-phosphomethylpyrimidine synthetase | H2O + NAD + AIR ⇌ NADH + 2 Formate + 4 H+ + 4-Amino-5-phosphomethyl-2-methylpyrimidine | cytosol | - | CNGHJF_18335 | -
rxn04046_c0: Cobalt-precorrin-2 C(20)-methyltransferase | S-Adenosyl-L-methionine + 2 H+ + Cobalt-precorrin 2 ⇌ S-Adenosyl-homocysteine + Cobalt-precorrin 3 | cytosol | 2.1.1.151 | CNGHJF_12325 | -
rxn10255_c0: isotetradecanoyl-Diacylglycerol kinase | ATP + 1,2-Diisotetradecanoyl-sn-glycerol ⇌ ADP + 1,2-diisotetradecanoyl-sn-glycerol 3-phosphate | cytosol | 2.7.1.107 | CNGHJF_06665 or CNGHJF_12680 or CNGHJF_14845 or CNGHJF_19900 | -
rxn10222_c0: isotetradecanoyl-phosphatidate cytidylyltransferase | CTP + 1,2-diisotetradecanoyl-sn-glycerol 3-phosphate → PPi + H+ + CDP-1,2-diisotetradecanoylglycerol | cytosol | 2.7.7.41 | CNGHJF_09470 | -
rxn05372_c0: 10-methyl-3-oxo-dodecanoyl-ACP:NADP+ oxidoreductase | NADPH + H+ + 10-methyl-3-oxo-dodecanoyl-ACP ⇌ NADP + 10-methyl-3-hydroxy-dodecanoyl-ACP | cytosol | 1.1.1.0 | CNGHJF_00225 | -
rxn05373_c0: 10-methyl-3-hydroxy-dodecanoyl-ACP hydro-lyase | 10-methyl-3-hydroxy-dodecanoyl-ACP ⇌ H2O + 10-methyl-trans-dodec-2-enoyl-ACP | cytosol | 4.2.1.0 | CNGHJF_00240 | -
rxn05426_c0: 12-methyl-3-oxo-tridecanoyl-ACP:NADP+ oxidoreductase | NADPH + H+ + 12-methyl-3-oxo-tridecanoyl-ACP ⇌ NADP + 12-methyl-3-hydroxy-tridecanoyl-ACP | cytosol | 1.1.1.0 | CNGHJF_00225 | -
rxn00104_c0: polyphosphate kinase | ATP + PPi + H+ ⇌ ADP + Triphosphate | cytosol | 2.7.4.1 | CNGHJF_02380 | -
rxn10052_c0: adenylate kinase (Inorganic triphosphate) | AMP + Triphosphate ⇌ ADP + PPi | cytosol | - | CNGHJF_18920 | -
rxn42230_c0: [c0] | 2 ATP + Reduced-Flavoproteins + 2 Cbi(II) ⇌ 3 H+ + 2 Triphosphate + 2 Adenosyl cobinamide + Oxidized-Flavoproteins | cytosol | 2.5.1.17 | CNGHJF_06755 or CNGHJF_08050 or CNGHJF_07645 or CNGHJF_20235 or CNGHJF_07645 | -
rxn09014_c0: Nucleoside triphosphate pyrophosphorylase (dttp) | H2O + TTP → PPi + 2 H+ + dTMP | cytosol | 3.6.1.- | CNGHJF_20540 | -
rxn08295_c0: diacylglycerol kinase (n-C14:0) | ATP + 1,2-Diacyl-sn-glycerol ditetradecanoyl → ADP + 1,2-ditetradecanoyl-sn-glycerol 3-phosphate | cytosol | 2.7.1.107 | CNGHJF_06665 or CNGHJF_12680 or CNGHJF_14845 or CNGHJF_19900 | -
rxn08122_c0: aldose reductase (acetol) | NADH + H+ + Acetol ⇌ NAD + (R)-1,2-Propanediol | cytosol | - | CNGHJF_01185 | -
rxn08298_c0: diacylglycerol kinase (n-C16:1) | ATP + 1,2-Diacyl-sn-glycerol dihexadec-9-enoyl → ADP + 1,2-dihexadec-9-enoyl-sn-glycerol 3-phosphate | cytosol | 2.7.1.107 | CNGHJF_06665 or CNGHJF_12680 or CNGHJF_14845 or CNGHJF_19900 | -
rxn08310_c0: CDP-diacylglycerol synthetase (n-C16:1) | CTP + 1,2-dihexadec-9-enoyl-sn-glycerol 3-phosphate → PPi + H+ + CDP-1,2-dihexadec-9-enoylglycerol | cytosol | 2.7.7.41 | CNGHJF_09470 | -
rxn14061_c0: trans,trans,cis-geranylgeranyl-diphosphate:isopentenyl-diphosphategeranylgeranylcistransferase | Isopentenyldiphosphate + trans,trans,cis-Geranylgeranyl diphosphate → PPi + H+ + ditrans,dicis-Pentaprenyl diphosphate | cytosol | 2.5.1.-, 2.5.1.31 | CNGHJF_04835 or CNGHJF_09465 | -
rxn14333_c0: ditrans,dicis-pentaprenyl-diphosphate:isopentenyl-diphosphatepentaprenylcistransferase | Isopentenyldiphosphate + ditrans,dicis-Pentaprenyl diphosphate → PPi + H+ + ditrans,tricis-Hexaprenyl diphosphate | cytosol | 2.5.1.-, 2.5.1.31 | CNGHJF_04835 or CNGHJF_09465 | -
rxn14334_c0: ditrans,tricis-hexaprenyl-diphosphate:isopentenyl-diphosphatehexaprenylcistransferase | Isopentenyldiphosphate + ditrans,tricis-Hexaprenyl diphosphate → PPi + H+ + ditrans,tetracis-Heptaprenyl diphosphate | cytosol | 2.5.1.-, 2.5.1.31 | CNGHJF_04835 or CNGHJF_09465 | -
rxn14040_c0: ditrans,tetracis-heptaprenyl-diphosphate:isopentenyl-diphosphateheptaprenylcistransferase | Isopentenyldiphosphate + ditrans,tetracis-Heptaprenyl diphosphate → PPi + H+ + ditrans,pentacis-Octaprenyl diphosphate | cytosol | 2.5.1.-, 2.5.1.31 | CNGHJF_04835 or CNGHJF_09465 | -
rxn14011_c0: ditrans,pentacis-octaprenyl-diphosphate:isopentenyl-diphosphateoctaprenylcistransferase | Isopentenyldiphosphate + ditrans,pentacis-Octaprenyl diphosphate → PPi + H+ + ditrans,hexacis-Nonaprenyl diphosphate | cytosol | 2.5.1.-, 2.5.1.31 | CNGHJF_04835 or CNGHJF_09465 | -
rxn13957_c0: ditrans,hexacis-nonaprenyl-diphosphate:isopentenyl-diphosphatenonaprenylcistransferase | Isopentenyldiphosphate + ditrans,hexacis-Nonaprenyl diphosphate → PPi + H+ + all trans Decaprenyl diphosphate | cytosol | 2.5.1.-, 2.5.1.31 | CNGHJF_04835 or CNGHJF_09465 | -
rxn05030_c0: di-trans,poly-cis-decaprenyl-diphosphate:isopentenyl-diphosphate undecaprenylcistransferase | Isopentenyldiphosphate + all trans Decaprenyl diphosphate → PPi + H+ + Bactoprenyl diphosphate | cytosol | 2.5.1.-, 2.5.1.31 | CNGHJF_04835 or CNGHJF_09465 | -
rxn04132_c0: rxn04132 | H2O + 5-Hydroxyisourate → CO2 + H+ + (R)-Allantoin | cytosol | - | - | -
rxn00064_c0: ATP aminohydrolase | H2O + ATP + H+ → NH3 + ITP | cytosol | 3.5.4.18 | - | -
rxn04133_c0: rxn04133 | H2O + 5-Hydroxyisourate → CO2 + H+ + Allantoin | cytosol | - | - | -
rxn08502_e0: enterobactin Fe(III) binding (spontaneous) | Enterobactin + fe3 ⇌ Fe-enterochlin | extracellular | - | - | -
rxn05293_c0: 2C-methyl-D-erythritol 2,4 cyclodiphosphate dehydratase | NADH + H+ + 2-C-methyl-D-erythritol2-4-cyclodiphosphate → H2O + NAD + 1-Hydroxy-2-methyl-2-butenyl 4-diphosphate | cytosol | - | - | -
rxn05229_c0: NCAIR synthetase and NCAIR mutase | ATP + H2CO3 + AIR → ADP + Phosphate + H+ + 5'-Phosphoribosyl-4-carboxy-5-aminoimidazole | cytosol | - | - | -
rxn10598_c0: sulfoethylcysteine synthase | NADH + H+ + 2-(sulfomethyl)thiazolidine-4-carboxylic acid → NAD + sulfoethylcysteine | cytosol | - | - | -
rxn03324_c0: (1R,2S)-1-hydroxybutane-1,2,4-tricarboxylate:NAD+ oxidoreductase (decarboxylating) | Homoisocitrate + NAD → Oxaloglutarate + NADH + H+ | cytosol | 1.1.1.155, 1.1.1.87 | - | -
rxn01420_c0: (1R,2S)-1-hydroxybutane-1,2,4-tricarboxylate:NAD+ oxidoreductase (decarboxylating) | H+ + Oxaloglutarate → CO2 + 2-Oxoadipate | cytosol | 1.1.1.87 | - | -
rxn13647_c0: nitrite Reductase (Ubiquinole-8, periplasm) | 2 H+ + Nitrite + 3 Ubiquinol-8 → 2 H2O + NH3 + 3 Ubiquinone-8 | cytosol | - | - | -
rxn10499_c0: 7,8-didemethyl-8-hydroxy-5-deazariboflavin synthetase | H2O + 2 NADP + p-hydroxyphenylpyruvate + 4--1-D-Ribitylamino-5-aminouracil → 7,8-didemethyl-8-hydroxy-5-deazariboflavin + 2 NADPH + NH3 + 2 H+ + Oxalate | cytosol | - | - | -
rxn05734_c0: aldehyde dehydrogenase (glyoxylate, NAD) | H2O + NAD + Glyoxalate ⇌ NADH + 2 H+ + Oxalate | cytosol | - | CNGHJF_08800 | -
rxn08655_c0: Glycolate oxidase | Glycolate + Ubiquinone-8 → Glyoxalate + Ubiquinol-8 | cytosol | - | - | -
rxn23589_c0: RXN-13329 | NH3 + Glyoxalate → H2O + Iminoglycine | cytosol | - | - | -
rxn10611_c0: threo-iso(homo)3citrate dehydrogenase | NAD + (-)threo-iso(homo)3citrate → 2-oxooctanedioic acid + NADH + CO2 | cytosol | - | - | -
rxn10437_c0: alpha-ketosubmerate decarboxylase | H+ + 2-oxooctanedioic acid → CO2 + 7-oxoheptanoic acid | cytosol | - | - | -
rxn10420_c0: 2-phospho-L-lactate synthase | GTP + L-Lactate → GDP + H+ + 2-phospho-L-lactate | cytosol | - | - | -
rxn10567_c0: LPPG synthetase | 2-phospho-L-lactate + GTP → lactyl-(2)-diphospho-(5')-guanosine + PPi | cytosol | - | - | -
rxn00023_c0: Thiosulfate:ferricytochrome-c oxidoreductase | 2 H+ + 2 Cytochrome c2+ + Tetrathionate → 2 Cytochrome c3+ + 2 H2S2O3 | cytosol | 1.8.2.2 | - | -
rxn05733_c0: O3-acetyl-L-serine:thiosulfate 2-amino-2-carboxyethyltransferase (reducing, L-cysteine-forming) | H2S2O3 + O-Acetyl-L-serine + trdrd → Acetate + H+ + Sulfite + L-Cysteine + trdox | cytosol | 2.5.1.47, 2.5.1.49 | CNGHJF_11350 or CNGHJF_14775 | -
rxn07438_c0: peptide-methionine:thioredoxin-disulfide S-oxidoreductase | H2O + trdox + Peptide-L-methionine ⇌ trdrd + Peptide-L-methionine (R)-S-oxide | cytosol | 1.8.4.12 | CNGHJF_13355 | -
rxn10610_c0: threo-iso(homo)2citrate dehydrogenase | NAD + (-)threo-iso(homo)2citrate → NADH + CO2 + 2-oxoheptanedioic acid | cytosol | - | - | -
rxn10435_c0: alpha-ketopimelate:CoA ligase | 2-oxoheptanedioic acid + H2O + Acetyl-CoA → (R)-(homo)3citrate + CoA + H+ | cytosol | - | - | -
rxn06672_c0: biotin-carboxyl-carrier-protein:carbon-dioxide ligase (ADP-forming) | ATP + H2CO3 + Holo-[carboxylase] → ADP + Phosphate + H+ + Carboxybiotin-carboxyl-carrier protein | cytosol | 6.3.4.14 | CNGHJF_12690 and CNGHJF_00245 and CNGHJF_00235 | -
rxn06673_c0: Acetyl-CoA:carbon-dioxide ligase (ADP-forming) | Acetyl-CoA + Carboxybiotin-carboxyl-carrier protein → Malonyl-CoA + Holo-[carboxylase] | cytosol | 6.4.1.2 | (CNGHJF_00250 or CNGHJF_06820) and CNGHJF_06820 | -